blankName (QuantitativeBiology/ai-hackathon-humangem): Pantothenate and CoA metabolism
Organism: Homo sapiens
25 reactions and 13 genes.

- ATP + pantetheine -> ADP + H+ + phosphopantetheine in the mitochondria. ATP:pantothenate 4'-phosphotransferase (EC 2.7.1.33, 2.7.1.34), encoded by PANK3 or PANK2 or PANK1. PMID 13163064, 15105273, 15659606. Rhea 22472; KEGG R02971; MetaNetX MNXR95885.
- H+ + mitoApo-[ACP] + phosphopantetheine -> H2O + mitoACP in the mitochondria. [Acyl-carrier-protein] 4'-pantetheine-phosphohydrolase (EC 3.1.4.14), no gene assigned. PMID 5553404, 5671058. Rhea 20537; KEGG R01623; MetaNetX MNXR107094.
- ATP + H+ + phosphopantetheine -> dephospho-CoA + PPi in the mitochondria. ATP:pantetheine-4'-phosphate adenylyltransferase (EC 2.7.7.3), encoded by COASY. PMID 11923312, 11994049, 13163064, 15893380. Rhea 19801; KEGG R03035; MetaNetX MNXR95892.
- ATP + dephospho-CoA -> ADP + CoA + H+ in the mitochondria. ATP:dephospho-CoA 3'-phosphotransferase (EC 2.7.1.24), encoded by COASY. PMID 11923312, 11994049, 13163064, 15893380. Rhea 18245; KEGG R00130; MetaNetX MNXR97762.
- (R)-4-phosphopantothenoyl-cysteine + ADP + H+ <-> ATP + N-pantothenoylcysteine in the mitochondria. ATP:pantothenate 4'-phosphotransferase (EC 2.7.1.33), encoded by PANK3 or PANK2 or PANK1. PMID 10625688, 13630913, 15105273, 15659606, 16040613. KEGG R04391; MetaNetX MNXR95866.
- (R)-4-phosphopantothenoyl-cysteine + H+ -> CO2 + phosphopantetheine in the mitochondria. N-[(R)-4'-Phosphopantothenoyl]-L-cysteine carboxy-lyase (EC 4.1.1.36), encoded by PPCDC. PMID 11923312, 13630913, 15893380, 4459135, 6061681. Rhea 16794, 16793; KEGG R03269; MetaNetX MNXR103098.
- CoA + H2O -> dephospho-CoA + Pi in the lysosome. MAR07731 (EC 3.1.3.2), encoded by ACP2. MetaNetX MNXR101016.
- ATP + pantothenate -> ADP + H+ + D-4-phosphopantothenate in the mitochondria. Pantothenate Kinase, Mitochondrial (EC 2.7.1.33), encoded by PANK2. PMID 11479594, 11923312, 12554685. Rhea 16374, 16373; MetaNetX MNXR103050.
- H2O + CoA -> Pi + dephospho-CoA in the extracellular. Lysosomal Acid Phosphorylase (CoA), no gene assigned. MetaNetX MNXR101016.
- H2O + dephospho-CoA -> AMP + 2 H+ + phosphopantetheine in the extracellular. Pyrophasphatase (Dephospho Coenzyme A, Extracellular), no gene assigned. MetaNetX MNXR97763.
- H2O + phosphopantetheine -> Pi + pantetheine in the extracellular. Phosphatase, Extracellular, no gene assigned. MetaNetX MNXR102343.
- ATP + dephospho-CoA -> ADP + CoA + H+ in the cytosol. ATP:dephospho-CoA 3'-phosphotransferase (EC 2.7.1.24), encoded by COASY. PMID 11923312, 11994049, 13163064, 15893380. Rhea 18245; KEGG R00130; MetaNetX MNXR97762.
- [ACP] + H2O -> apo-[ACP] + H+ + phosphopantetheine in the cytosol. [Acyl-carrier-protein] 4'-pantetheine-phosphohydrolase (EC 3.1.4.14), no gene assigned. PMID 220505, 5671058. Rhea 20537; KEGG R01623; MetaNetX MNXR107094, MNXR95411.
- apo-[ACP] + CoA -> [ACP] + H+ + PAP in the cytosol. CoA:apo-[acyl-carrier-protein] pantetheinephosphotransferase (EC 2.7.8.-), encoded by AASDHPPT. PMID 12815048, 4561013. Rhea 12068; KEGG R01625; MetaNetX MNXR107095, MNXR95403.
- (R)-4-phosphopantothenoyl-cysteine + H+ <-> CO2 + phosphopantetheine in the cytosol. N-[(R)-4'-Phosphopantothenoyl]-L-cysteine carboxy-lyase (EC 4.1.1.36), encoded by PPCDC. PMID 11923312, 13630913, 15893380, 4459135, 6061681. Rhea 16794, 16793; KEGG R03269; MetaNetX MNXR103098.
- ATP + H+ + phosphopantetheine -> dephospho-CoA + PPi in the cytosol. ATP:pantetheine-4'-phosphate adenylyltransferase (EC 2.7.7.3), encoded by COASY. PMID 11923312, 11994049, 13163064, 15893380. Rhea 19801; KEGG R03035; MetaNetX MNXR95892.
- dephospho-CoA + H2O -> AMP + 2 H+ + phosphopantetheine in the cytosol. Dephospho-CoA nucleotidohydrolase (EC 3.6.1.9), encoded by ENPP3 or ENPP1. PMID 11579996, 11946484. KEGG R03036; MetaNetX MNXR97763.
- H2O + phosphopantetheine -> pantetheine + Pi in the cytosol. pantetheine-4'-phosphate phosphohydrolase, encoded by PANK4. Rhea 68328; KEGG R10748; MetaNetX MNXR102343.
- ATP + pantetheine -> ADP + H+ + phosphopantetheine in the cytosol. ATP:pantothenate 4'-phosphotransferase (EC 2.7.1.33, 2.7.1.34), encoded by PANK3 or PANK2 or PANK1. PMID 13163064, 15105273, 15659606. Rhea 22472; KEGG R02971; MetaNetX MNXR95885.
- H2O + pantetheine <-> cysteamine + pantothenate in the cytosol. (R)-pantetheine amidohydrolase (EC 3.5.1.92), encoded by VNN1 or VNN2. PMID 13163064. Rhea 13445; KEGG R02973; MetaNetX MNXR103049.
- ATP + pantothenate -> ADP + D-4-phosphopantothenate + H+ in the cytosol. ATP:pantothenate 4'-phosphotransferase (EC 2.7.1.33), encoded by PANK3 or PANK2 or PANK1. PMID 10625688, 11923312, 13630913, 15105273, 15659606, 15893380, 16040613, 17242360, 2995137, 2999132, 4337331, 7084227. Rhea 16373; KEGG R03018; MetaNetX MNXR103050.
- CTP + cysteine + D-4-phosphopantothenate -> (R)-4-phosphopantothenoyl-cysteine + CMP + H+ + PPi in the cytosol. (R)-4'-phosphopantothenate:L-cysteine ligase (EC 6.3.2.5), encoded by PPCS. PMID 11923312, 12906824, 15893380. Rhea 19397; KEGG R04231; MetaNetX MNXR103119.
- (R)-4-phosphopantothenoyl-cysteine + ADP + H+ <-> ATP + N-pantothenoylcysteine in the cytosol. ATP:pantothenate 4'-phosphotransferase (EC 2.7.1.33), encoded by PANK3 or PANK2 or PANK1. PMID 10625688, 13630913, 15105273, 15659606, 16040613. KEGG R04391; MetaNetX MNXR95866.
- H+ + N-pantothenoylcysteine -> CO2 + pantetheine in the cytosol. N-((R)-Pantothenoyl)-L-cysteine carboxy-lyase (EC 4.1.1.30), no gene assigned. PMID 13163064. Rhea 15077; KEGG R02972; MetaNetX MNXR103047.
- ATP + cysteine + D-4-phosphopantothenate -> (R)-4-phosphopantothenoyl-cysteine + AMP + H+ + PPi in the cytosol. Phosphopantothenate-Cysteine Ligase (EC 3.1.3.4), encoded by PPCS. MetaNetX MNXR103120.

Genes: COASY, AASDHPPT, PANK3, PANK2, PANK1, VNN1, VNN2, PPCS, PPCDC, ENPP3, ENPP1, ACP2, PANK4